Generated by homology with MetaCyc database (JunGeng/Microbiota-D3): pentose phosphate pathway (non-oxidative branch)
Organism: Acidaminococcus intestini
4 reactions and 3 genes.

1. transketolase;D-fructose 6-phosphate:D-glyceraldehyde-3-phosphate glycolaldehydetransferase, EC 2.2.1.1
   D-erythrose 4-phosphate + D-xylulose 5-phosphate ⇌ beta-D-fructofuranose 6-phosphate + D-glyceraldehyde 3-phosphate  (system)
   Genes: tkt

2. transketolase;sedoheptulose-7-phosphate:D-glyceraldehyde-3-phosphate glycoaldehyde transferase, EC 2.2.1.1
   Sedoheptulose7-phosphate + D-glyceraldehyde 3-phosphate ⇌ ribose-5-phosphate + D-xylulose 5-phosphate  (system)
   Genes: tkt

3. ribose-5-phosphate isomerase;ribose-5-phosphate isomerase A;ribose 5-phosphate isomerase, EC 5.3.1.6
   ribose-5-phosphate ⇌ D-ribulose 5-phosphate  (system)
   Genes: WP_009015484.1

4. ribulose-phosphate 3-epimerase;ribulose phosphate 3-epimerase;pentose-5-phosphate 3-epimerase, EC 5.1.3.1
   D-ribulose 5-phosphate ⇌ D-xylulose 5-phosphate  (system)
   Genes: rpe

Genes: tkt, rpe, WP_009015484.1